Nitrogen metabolism - Escherichia coli O104:H4 2009EL-2071 (EAEC)
KEGG pathway eso00910
Organism: Escherichia coli O104:H4 2009EL-2071 (EAEC) (Prokaryotes > Bacteria > Enterobacteria > Escherichia)
Derived from the reference map by orthology, which does not show that the pathway is active here.
Class: Metabolism > Energy metabolism

[Dissimilatory nitrate reduction, nitrate => ammonia (module M00530, complete in this genome)]
1) Nitrate => Nitrite. Nitrite + Acceptor + H2O <=> Nitrate + Reduced acceptor (R00798, EC 1.7.99.-). Catalysed by nitrate reductase / nitrite oxidoreductase, alpha subunit: O3O_12475, O3O_11100; nitrate reductase / nitrite oxidoreductase, beta subunit: O3O_12470, O3O_11105; nitrate reductase gamma subunit: O3O_12460, O3O_11115; nitrate reductase (cytochrome): O3O_17215; nitrate reductase (cytochrome), electron transfer subunit: napB (O3O_17200). Alternatively: Nitrate + Hydroquinone <=> Nitrite + Quinone + H2O (R09497, EC 1.7.5.1). Catalysed by nitrate reductase / nitrite oxidoreductase, alpha subunit: O3O_12475, O3O_11100; nitrate reductase / nitrite oxidoreductase, beta subunit: O3O_12470, O3O_11105; nitrate reductase gamma subunit: O3O_12460, O3O_11115. Alternatively: 2 Ferrocytochrome + Nitrate <=> 2 Ferricytochrome + Nitrite + H2O (R03071, EC 1.9.6.1). Catalysed by nitrate reductase (cytochrome): O3O_17215.
2) Nitrite => Ammonia. Ammonia + 3 NAD+ + 2 H2O <=> Nitrite + 3 NADH + 3 H+ (R00787, EC 1.7.1.15). Catalysed by nitrite reductase (NADH) large subunit: O3O_23410; nitrite reductase (NADH) small subunit: nirD (O3O_23415). Alternatively: Ammonia + 2 H2O + 6 Ferricytochrome c <=> Nitrite + 6 Ferrocytochrome c + 6 H+ (R05712, EC 1.7.2.2). Catalysed by nitrite reductase (cytochrome c-552): nrfA (O3O_01855).

[Further reactions]
  Carbamoyl phosphate => Carbamate. ATP + Carbamate <=> ADP + Carbamoyl phosphate (R01395, EC 2.7.2.2). Catalysed by carbamate kinase: O3O_20550, O3O_05415, O3O_06400.
  Ammonia => L-Glutamine. ATP + L-Glutamate + Ammonia <=> ADP + Orthophosphate + L-Glutamine (R00253, EC 6.3.1.2). Catalysed by glutamine synthetase: glnA (O3O_00805).
  L-Glutamate <=> Ammonia. L-Glutamate + NADP+ + H2O <=> 2-Oxoglutarate + Ammonia + NADPH + H+ (R00248, EC 1.4.1.13, 1.4.1.4). Catalysed by glutamate dehydrogenase (NADP+): O3O_14460; glutamate synthase (NADPH) large chain: gltB (O3O_22765); glutamate synthase (NADPH) small chain: gltD (O3O_22770).
  L-Glutamine => L-Glutamate. 2 L-Glutamate + NADP+ <=> L-Glutamine + 2-Oxoglutarate + NADPH + H+ (R00114, EC 1.4.1.13). Catalysed by glutamate synthase (NADPH) large chain: gltB; glutamate synthase (NADPH) small chain: gltD.
  CO2 => HCO3-. HCO3- + H+ <=> CO2 + H2O (R10092, EC 4.2.1.1). Catalysed by carbonic anhydrase: O3O_05515, O3O_04450.
  HCO3- + Cyanate => Carbamate. Cyanate + H+ + HCO3- <=> CO2 + Carbamate (R03546, EC 4.2.1.104). Catalysed by cyanate lyase: O3O_05520.
  Hydroxylamine => Ammonia. Ammonia + NAD+ + H2O <=> Hydroxylamine + NADH + H+ (R00143, EC 1.7.99.1). Catalysed by hydroxylamine reductase: O3O_08310.

[Other genes on the map]
  O3O_11095: nitrite extrusion protein [K02575]
  O3O_12480: nitrate/nitrite transport protein NarU [K02575]

[Modules complete in this genome]
  Dissimilatory nitrate reduction, nitrate => ammonia (M00530)
